One subsystem of BbovisT2Bo (maureencarey/paradigm), a genome-scale metabolic model of an organism or community that the file does not name: 7 reactions and 7 genes.
The model file names no subsystems; reactions are grouped by the subsystem or pathway that their identifiers have in BiGG, VMH, KEGG or MetaCyc, so a group may be only a fragment of its pathway.

- N-Acetyl-D-glucosamine 1-phosphate + H+ + UTP → Diphosphate + UDP-N-acetyl-D-galactosamine in the cytoplasm. UDP N acetylglucosamine diphosphorylase (EC 2.7.7.23), encoded by BBOV_I003580-t26_1-p1.
- 2-Oxoglutarate + L-Glutamine + H+ + NADPH → 2 L-Glutamate + NADP+ in the cytoplasm. Glutamate synthase (NADPH) (EC 1.4.1.13), encoded by BBOV_I000680-t26_1-p1.
- L-Glutamate + H2O + NAD+ → 2-Oxoglutarate + H+ + NADH + Ammonium in the cytoplasm. Glutamate dehydrogenase  NAD (EC 1.4.1.4, 1.4.1.3, 1.4.1.2), encoded by BBOV_III009680-t26_1-p1 or BBOV_IV010390-t26_1-p1.
- 2-Oxoglutarate + 2 Reduced ferredoxin + L-Glutamine → 2 Oxidized ferredoxin + 2 L-Glutamate + 2 H+ in the cytoplasm. Glutamate synthase (ferrodoxin dependent) (EC 1.4.7.1), encoded by BBOV_II005080-t26_1-p1.
- L-Glutamate + H2O + NADP+ → 2-Oxoglutarate + H+ + NADPH + Ammonium in the cytoplasm. Glutamate dehydrogenase (NADP) (EC 1.4.1.13, 1.4.1.3, 1.4.1.4), encoded by BBOV_IV010390-t26_1-p1.
- ATP + L-Glutamate + Ammonium → ADP + L-Glutamine + H+ + Phosphate in the cytoplasm. Glutamine synthetase (EC 6.3.1.2), no gene assigned.
- ATP + L-Glutamine + L-Glutamyl-tRNA(Gln) + H2O → ADP + L-Glutaminyl-tRNA(Gln) + L-Glutamate + H+ + Phosphate in the cytoplasm. Glutamyl-tRNA(Gln) amidotransferase (EC 6.3.5.7), encoded by (BBOV_I001000-t26_1-p1 and BBOV_III009760-t26_1-p1) or BBOV_III009760-t26_1-p1.

Subsystem: Glutamate metabolism